Nicotinate and nicotinamide metabolism in Enterobacter sp. 638
Subsystem of Enterobacter_3 (cgj-tang/MAMBO_MCMC_run), a genome-scale metabolic model of Enterobacter sp. 638. It holds 15 reactions and 18 genes.
The model file names no subsystems; reactions are grouped by the subsystem or pathway that their identifiers have in BiGG, VMH, KEGG or MetaCyc, so a group may be only a fragment of its pathway.

reaction | equation | compartment | EC | gene rule | PMID
rxn00083_c0: NADPH:NAD+ oxidoreductase (B-specific) | NAD + NADPH <=> NADH + NADP | cytosol_0 | 1.6.1.1, 1.6.1.2, 1.6.1.3 | (fig|399742.10.peg.4189) or (fig|399742.10.peg.1996) or (fig|399742.10.peg.1997) | -
rxn00077_c0: ATP:NAD+ 2'-phosphotransferase | ATP + NAD <=> NADP + ADP + H+ | cytosol_0 | 2.7.1.23 | fig|399742.10.peg.3247 | -
rxn00338_c0: L aspartate oxygen oxidoreductase | O2 + L-Aspartate => H2O2 + H+ + Iminoaspartate | cytosol_0 | 1.4.3.16 | fig|399742.10.peg.3212 | -
rxn02988_c0: glycerone phosphate iminosuccinate alkyltransferase cyclizing | Glycerone-phosphate + Iminoaspartate => 2 H2O + Phosphate + Quinolinate | cytosol_0 | 2.5.1.72 | fig|399742.10.peg.1377 | -
rxn02402_c0: Nicotinate nucleotide pyrophosphate phosphoribosyltransferase carboxylating | H+ + PRPP + Quinolinate => CO2 + PPi + Nicotinate ribonucleotide | cytosol_0 | 2.4.2.19 | fig|399742.10.peg.783 | -
rxn02400_c0: Nicotinate D-ribonucleotide phosphohydrolase | H2O + Nicotinate ribonucleotide => Phosphate + Nicotinate D-ribonucleoside | cytosol_0 | 3.1.3.5 | fig|399742.10.peg.1096 | -
rxn01647_c0: Nicotinate D-ribonucleoside:orthophosphate ribosyltransferase | Phosphate + Nicotinate D-ribonucleoside <=> H+ + Niacin + Ribose 1-phosphate | cytosol_0 | 2.4.2.1 | fig|399742.10.peg.671 | -
rxn01265_c0: Nicotinate D ribonucleotide diphosphate phosphoribosyltransferase | PPi + Nicotinate ribonucleotide <=> PRPP + Niacin | cytosol_0 | 2.4.2.11 | fig|399742.10.peg.1586 | -
rxn01646_c0: N-Ribosylnicotinamide:orthophosphate ribosyltransferase | Phosphate + N-Ribosylnicotinamide <=> H+ + Nicotinamide + Ribose 1-phosphate | cytosol_0 | 2.4.2.1 | fig|399742.10.peg.671 | -
rxn00938_c0: Nicotinamide amidohydrolase | H2O + Nicotinamide => NH3 + Niacin | cytosol_0 | 3.5.1.19, 3.5.1.4 | fig|399742.10.peg.1819 | -
rxn02155_c0: ATP:nicotinamide-nucleotide adenylyltransferase | ATP + Nicotinate ribonucleotide <=> PPi + Deamido-NAD | cytosol_0 | 2.7.7.1, 2.7.7.18 | (fig|399742.10.peg.1309) or ((fig|399742.10.peg.2810) or (fig|399742.10.peg.2792)) or (fig|399742.10.peg.1309) | -
rxn00138_c0: deamido NAD ammonia ligase AMP forming | ATP + NH3 + Deamido-NAD => NAD + PPi + AMP + 2 H+ | cytosol_0 | 6.3.1.5, 6.3.5.1 | fig|399742.10.peg.1845 | -
rxn01670_c0: Nicotinamide ribonucleotide phosphohydrolase | H2O + Nicotinamide ribonucleotide => Phosphate + N-Ribosylnicotinamide | cytosol_0 | 3.1.3.5 | (fig|399742.10.peg.1096) or (fig|399742.10.peg.385) | -
rxn01671_c0: ATP:N-ribosylnicotinamide 5'-phosphotransferase | ATP + N-Ribosylnicotinamide <=> ADP + H+ + Nicotinamide ribonucleotide | cytosol_0 | 2.7.1.22 | (fig|399742.10.peg.676) or (fig|399742.10.peg.711) | -
rxn00105_c0: ATP:nicotinamide-nucleotide adenylyltransferase | ATP + Nicotinamide ribonucleotide <=> NAD + PPi | cytosol_0 | 2.7.7.1, 2.7.7.18 | (fig|399742.10.peg.676) or ((fig|399742.10.peg.2810) or (fig|399742.10.peg.2792)) or (fig|399742.10.peg.1309) | -